# Carbon fixation pathways in prokaryotes - Escherichia coli O26:H11 11368 (EHEC)
KEGG pathway eoj00720
Organism: Escherichia coli O26:H11 11368 (EHEC) (Prokaryotes > Bacteria > Enterobacteria > Escherichia)
Derived from the reference map by orthology, which does not show that the pathway is active here.
Class: Metabolism > Energy metabolism

Phosphate acetyltransferase-acetate kinase pathway, acetyl-CoA => acetate (module M00579, complete in this genome)
1. Acetyl-CoA <=> Acetyl phosphate. Acetyl-CoA + Orthophosphate <=> CoA + Acetyl phosphate (R00230, EC 2.3.1.8). Catalysed by phosphate acetyltransferase: pta (ECO26_3285).
2. Acetyl phosphate <=> Acetate. ATP + Acetate <=> ADP + Acetyl phosphate (R00315, EC 2.7.2.1). Catalysed by acetate kinase: ackA (ECO26_3284).

Reductive citrate cycle (Arnon-Buchanan cycle) (module M00173, partly present)
1. Acetyl-CoA => Pyruvate. 2 Reduced ferredoxin + Acetyl-CoA + CO2 + 2 H+ <=> 2 Oxidized ferredoxin + Pyruvate + CoA (R01196, EC 1.2.7.1). Catalysed by pyruvate-ferredoxin/flavodoxin oxidoreductase: ydbK (ECO26_1981). Alternatively: Pyruvate + CoA + Oxidized flavodoxin <=> Acetyl-CoA + CO2 + Reduced flavodoxin (R10866, EC 1.2.8.1). Catalysed by pyruvate-ferredoxin/flavodoxin oxidoreductase: ydbK.
2. Pyruvate => Phosphoenolpyruvate. ATP + Pyruvate + H2O <=> AMP + Phosphoenolpyruvate + Orthophosphate (R00199, EC 2.7.9.2). Catalysed by pyruvate, water dikinase: pps (ECO26_2431).
3. Phosphoenolpyruvate => Oxaloacetate. Orthophosphate + Oxaloacetate <=> H2O + Phosphoenolpyruvate + CO2 (R00345, EC 4.1.1.31). Catalysed by phosphoenolpyruvate carboxylase: ppc (ECO26_5073).
4. Oxaloacetate => (S)-Malate. (S)-Malate + NAD+ <=> Oxaloacetate + NADH + H+ (R00342, EC 1.1.1.37). Catalysed by malate dehydrogenase: mdh (ECO26_4335).
5. (S)-Malate <=> Fumarate. (S)-Malate <=> Fumarate + H2O (R01082, EC 4.2.1.2). Catalysed by fumarate hydratase D: ydhZ (ECO26_2403); fumarate hydratase, class I: fumA (ECO26_2340), fumB (ECO26_5234); fumarate hydratase, class II: fumC (ECO26_2339); fumarate hydratase E: yggD (ECO26_4021).
6. Fumarate <=> Succinate. Quinone + Succinate <=> Hydroquinone + Fumarate (R02164, EC 1.3.5.1). Catalysed by succinate dehydrogenase flavoprotein subunit: sdhA (ECO26_0784); succinate dehydrogenase iron-sulfur subunit: sdhB (ECO26_0785); succinate dehydrogenase cytochrome b subunit: sdhC (ECO26_0782); succinate dehydrogenase membrane anchor subunit: sdhD (ECO26_0783); succinate dehydrogenase flavoprotein subunit: frdA (ECO26_5323); succinate dehydrogenase iron-sulfur subunit: frdB (ECO26_5322); succinate dehydrogenase subunit C: frdC (ECO26_5321); succinate dehydrogenase subunit D: frdD (ECO26_5320).
7. Succinate => Succinyl-CoA. ATP + Succinate + CoA <=> ADP + Orthophosphate + Succinyl-CoA (R00405, EC 6.2.1.5). Catalysed by succinyl-CoA synthetase alpha subunit: sucD (ECO26_0789); succinyl-CoA synthetase beta subunit: sucC (ECO26_0788).
8. Succinyl-CoA => 2-Oxoglutarate. Reaction R01197. No gene is listed for this step.
9. 2-Oxoglutarate => Isocitrate. Isocitrate + NADP+ <=> 2-Oxoglutarate + CO2 + NADPH + H+ (R00267, EC 1.1.1.42). Catalysed by isocitrate dehydrogenase: icd (ECO26_1670).
10. Isocitrate => cis-Aconitate. Isocitrate <=> cis-Aconitate + H2O (R01900, EC 4.2.1.3). Catalysed by aconitate hydratase 2 / 2-methylisocitrate dehydratase: acnB (ECO26_0120); aconitate hydratase A / 2-methylisocitrate dehydratase: acnA (ECO26_1842).
11. cis-Aconitate => Citrate. Citrate <=> cis-Aconitate + H2O (R01325, EC 4.2.1.3). Catalysed by aconitate hydratase 2 / 2-methylisocitrate dehydratase: acnB; aconitate hydratase A / 2-methylisocitrate dehydratase: acnA.
12. Citrate => (3S)-Citryl-CoA. Reaction R01322. No gene is listed for this step.
13. (3S)-Citryl-CoA => Oxaloacetate + Acetyl-CoA. Reaction R00354. No gene is listed for this step.

Further reactions
  Acetyl-CoA => Malonyl-CoA. ATP + Acetyl-CoA + HCO3- <=> ADP + Orthophosphate + Malonyl-CoA (R00742, EC 6.4.1.2). Catalysed by acetyl-CoA carboxylase, biotin carboxylase subunit: accC (ECO26_4354); acetyl-CoA carboxylase carboxyl transferase subunit alpha: accA (ECO26_0187); acetyl-CoA carboxylase carboxyl transferase subunit beta: accD (ECO26_3304); acetyl-CoA carboxylase biotin carboxyl carrier protein: accB (ECO26_4353).
  (R)-Methylmalonyl-CoA <=> Succinyl-CoA (R00833, EC 5.4.99.2). Catalysed by methylmalonyl-CoA mutase: yliK (ECO26_4004).
  Acetoacetyl-CoA => Acetyl-CoA. 2 Acetyl-CoA <=> CoA + Acetoacetyl-CoA (R00238, EC 2.3.1.9). Catalysed by acetyl-CoA C-acetyltransferase: yqeF (ECO26_3917).
  CO2 => Formate. CO2 + Hydrogen <=> Formate (R12754, EC 1.17.98.5). Catalysed by formate dehydrogenase (hydrogenase) / hydrogen-dependent carbon dioxide reductase: fdhF (ECO26_5197).
  10-Formyltetrahydrofolate => 5,10-Methenyltetrahydrofolate. 5,10-Methenyltetrahydrofolate + H2O <=> 10-Formyltetrahydrofolate + H+ (R01655, EC 3.5.4.9). Catalysed by methylenetetrahydrofolate dehydrogenase (NADP+) / methenyltetrahydrofolate cyclohydrolase: folD (ECO26_0562).
  5,10-Methenyltetrahydrofolate => 5,10-Methylenetetrahydrofolate. 5,10-Methylenetetrahydrofolate + NADP+ <=> 5,10-Methenyltetrahydrofolate + NADPH (R01220, EC 1.5.1.5). Catalysed by methylenetetrahydrofolate dehydrogenase (NADP+) / methenyltetrahydrofolate cyclohydrolase: folD.
  5,10-Methylenetetrahydrofolate => 5-Methyltetrahydrofolate. 5-Methyltetrahydrofolate + NAD+ <=> 5,10-Methylenetetrahydrofolate + NADH + H+ (R07168, EC 1.5.1.54). Catalysed by methylenetetrahydrofolate reductase (NADH): metF (ECO26_4643).
  Acetate => Acetyl-CoA. ATP + Acetate + CoA <=> AMP + Diphosphate + Acetyl-CoA (R00235, EC 6.2.1.1). Catalysed by acetyl-CoA synthetase: acs (ECO26_5187).

Modules complete in this genome
  Phosphate acetyltransferase-acetate kinase pathway, acetyl-CoA => acetate (M00579)
